AGORA2 Streptococcus mutans TCI 138: Valine, leucine, and isoleucine metabolism
Organism: Streptococcus mutans TCI 138
25 reactions and 22 genes.

1. (R)-2,3-Dihydroxy-3-methylpentanoate:NADP+ oxidoreductase (23DHMPO), EC 1.1.1.86
   (R)-2,3-Dihydroxy-3-methylpentanoate + NADP+ <-> (R)-3-Hydroxy-3-methyl-2-oxopentanoate + H+ + NADPH  (cytosol)
   Genes: (ilvC or K77_RS0100900) or (K77_RS0100900 or ilvC)

2. (S)-2-Aceto-2-hydroxybutanoate isomerase (2AHBUTI), EC 1.1.1.86, 5.4.99.3
   (S)-2-Aceto-2-hydroxybutanoate <-> (R)-3-Hydroxy-3-methyl-2-oxopentanoate  (cytosol)
   Genes: (ilvC or K77_RS0100900) or (K77_RS0100900 or ilvC)

3. acyl-CoA dehydrogenase (Isobutiryl-CoA) (ACOADH2), EC 1.3.8.1
   2 isobutyryl-CoA(4-) + O2 -> 2 2-Methylprop-2-enoyl-CoA + 2 H2O  (cytosol)
   Genes: K77_RS0104080

4. dihydroxy-acid dehydratase (2,3-dihydroxy-3-methylbutanoate) (DHAD1), EC 4.2.1.9
   (R)-2,3-Dihydroxy-3-methylbutanoate -> 3-methyl-2-oxobutanoate + H2O  (cytosol)
   Genes: K77_RS0109120 or WP_019804431.1

5. 3-methyl-2-oxobutanoate synthase (3MOBS), EC 2.3.3.13, 4.1.3.12
   3-Carboxy-3-hydroxy-4-methylpentanoate + CoA + H+ <-> 3-methyl-2-oxobutanoate + Acetyl-CoA + H2O  (cytosol)
   Genes: K77_RS0105795 or I6L88_RS02730

6. Valine Transaminase (VALTA), EC 2.6.1.42, 2.6.1.6
   2-Oxoglutarate + L-valine <-> 3-methyl-2-oxobutanoate + L-glutamate  (cytosol)
   Genes: K77_RS0105195

7. Isoleucine Transaminase (ILETA), EC 2.6.1.42
   2-Oxoglutarate + L-isoleucine <-> 3-methyl-2-oxopentanoate + L-glutamate  (cytosol)
   Genes: K77_RS0105195

8. 2-oxoisovalerate dehydrogenase (acylating; 3-methyl-2-oxopentanoate) (OIVD3), EC 1.2.1.25
   3-methyl-2-oxopentanoate + CoA + NAD+ -> 2-methylbutanoyl-CoA(4-) + CO2 + NADH  (cytosol)

9. (S)-2-methylbutanoyl-CoA:oxygen 2,3-oxidoreductase (ACOAD20), EC 1.3.8.1
   2 2-methylbutanoyl-CoA(4-) + O2 -> 2 2-methylcrotonoyl-CoA(4-) + 2 H2O  (cytosol)
   Genes: K77_RS0104080

10. Leucine Transaminase (LEUTA), EC 2.6.1.42, 2.6.1.6, 2.6.1.67
   2-Oxoglutarate + L-leucine <-> 4-methyl-2-oxopentanoate + L-glutamate  (cytosol)
   Genes: K77_RS0105195

11. 2-oxoisovalerate dehydrogenase (acylating; 4-methyl-2-oxopentaoate) (OIVD1r), EC 1.2.1.25
   4-methyl-2-oxopentanoate + CoA + NAD+ <-> CO2 + Isovaleryl-CoA + NADH  (cytosol)

12. Dihydroxy-acid dehydratase (2,3-dihydroxy-3-methylpentanoate) (DHAD2), EC 4.2.1.9
   (R)-2,3-Dihydroxy-3-methylpentanoate -> 3-methyl-2-oxopentanoate + H2O  (cytosol)
   Genes: WP_019804431.1 or K77_RS0109120

13. (2R,3S)-3-methylmalate:NAD+ oxidoreductase (IPMD2)
   D-erythro-3-Methylmalate + NAD+ -> 2-Oxobutanoate + CO2 + NADH  (cytosol)
   Genes: WP_002266520.1 or K77_RS0105790

14. (S)-2-Aceto-2-hydroxybutanoate pyruvate-lyase (carboxylating) (ACHBPL), EC 2.2.1.6
   2-Oxobutanoate + Hydroxy ethyl Thiamin diphosphate <-> (S)-2-Aceto-2-hydroxybutanoate + Thiamine diphosphate  (cytosol)
   Genes: (K77_RS0100890 and (K77_RS0100895 or ilvN)) or (WP_002277647.1 or I6L88_RS07820)

15. pyruvatethiamin diphosphate acetaldehydetransferase (ACLS_a), EC 2.2.1.6
   H+ + Pyruvate + Thiamine diphosphate -> CO2 + Hydroxy ethyl Thiamin diphosphate  (cytosol)
   Genes: ((ilvN or K77_RS0100895) and K77_RS0100890) or K77_RS0106105 or (K77_RS0105980 and K77_RS0105975) or (WP_002277647.1 or I6L88_RS07820)

16. 2-Acetolactate pyruvate-lyase (carboxylating) (ACLS_b), EC 2.2.1.6
   (S)-2-Acetolactate + Thiamine diphosphate <-> Hydroxy ethyl Thiamin diphosphate + Pyruvate  (cytosol)
   Genes: ((K77_RS0100895 or ilvN) and K77_RS0100890) or K77_RS0106105 or (I6L88_RS07820 or WP_002277647.1)

17. acetolactate synthase (ACLS), EC 2.2.1.6
   H+ + 2 Pyruvate -> (S)-2-Acetolactate + CO2  (cytosol)
   Genes: WP_002277647.1 or I6L88_RS07820

18. (S)-2-Acetolactate isomerase (ALACI), EC 5.4.99.3, 1.1.1.86
   (S)-2-Acetolactate <-> 2-Oxo-3-hydroxyisovalerate  (cytosol)
   Genes: K77_RS0100900 or ilvC

19. ketol-acid reductoisomerase (2,3-dihydroxy-3-methylbutanoate) (KARA3), EC 1.1.1.86
   (R)-2,3-Dihydroxy-3-methylbutanoate + NADP+ <-> 2-Oxo-3-hydroxyisovalerate + H+ + NADPH  (cytosol)
   Genes: (ilvC or K77_RS0100900) or (ilvC or K77_RS0100900)

20. ketol-acid reductoisomerase (2,3-dihydroxy-3-methylbutanoate) (KARA1), EC 1.1.1.86
   (R)-2,3-Dihydroxy-3-methylbutanoate + NADP+ <-> (S)-2-Acetolactate + H+ + NADPH  (cytosol)
   Genes: (K77_RS0100900 or ilvC) or (K77_RS0100900 or ilvC)

21. Lipoamide synthase (LPAMS), EC 1.2.4.1
   S-Acetyldihydrolipoamide + Thiamine diphosphate -> Hydroxy ethyl Thiamin diphosphate + lipoamide  (cytosol)
   Genes: K77_RS0105980 and K77_RS0105975

22. 3-isopropylmalate dehydrogenase (EC 1.1.1.85) (IPMDr)
   3-Carboxy-2-hydroxy-4-methylpentanoate + NAD+ <-> 3-Carboxy-4-methyl-2-oxopentanoate + H+ + NADH  (cytosol)
   Genes: (WP_002266520.1 or K77_RS0105790) or (K77_RS0105790 or WP_002266520.1)

23. 2-Oxo-4-methyl-3-carboxypentanoate decarboxylation (OMCDC), EC 1.1.1.85
   3-Carboxy-4-methyl-2-oxopentanoate + H+ -> 4-methyl-2-oxopentanoate + CO2  (cytosol)
   Genes: K77_RS0105790 or WP_002266520.1

24. 3-isopropylmalate dehydratase (IPPMIa), EC 4.2.1.33
   3-Carboxy-2-hydroxy-4-methylpentanoate <-> 2-Isopropylmaleate + H2O  (cytosol)
   Genes: (K77_RS0105780 or leuD) or (K77_RS0105785 or WP_002278027.1) or ((K77_RS0105785 or WP_002278027.1) and (leuD or K77_RS0105780))

25. 2-isopropylmalate hydratase (IPPMIb), EC 4.2.1.33
   2-Isopropylmaleate + H2O <-> 3-Carboxy-3-hydroxy-4-methylpentanoate  (cytosol)
   Genes: (K77_RS0105780 or leuD) or (K77_RS0105785 or WP_002278027.1) or ((K77_RS0105785 or WP_002278027.1) and (leuD or K77_RS0105780))